Reactions with no subsystem in Komagataella phaffii GS115 (part 81 of 117)
Subsystem of modelPP_COL (edkerk/pcSecYeastSpecies), a genome-scale metabolic model of Komagataella phaffii GS115. It holds 18080 reactions and 849 genes.

reaction | equation | compartment | EC | gene rule | PMID
r_PAS_chr2-1_0049_peptide_translation | 2346 H2O + 1173 ATP + 1173 GTP + 31 L-Tyrosyl-tRNA(Tyr) + 40 L-Alanyl-tRNA(Ala) + 16 L-Arginyl-tRNA(Arg) + 22 L-Asparaginyl-tRNA(Asn) + 14 L-Cysteinyl-tRNA(Cys) + 13 L-Glutaminyl-tRNA(Gln) + 38 Glycyl-tRNA(Gly) + 7 L-Histidyl-tRNA(His) + 52 L-Isoleucyl-tRNA(Ile) + 60 L-Leucyl-tRNA(Leu) + 30 L-Lysine-tRNA (Lys) + 13 L-Methionyl-tRNA (Met) + 43 L-Phenylalanyl-tRNA(Phe) + 26 L-Prolyl-tRNA(Pro) + 55 L-Seryl-tRNA(Ser) + 31 L-Threonyl-tRNA(Thr) + 13 L-Tryptophanyl-tRNA(Trp) + 39 L-Valyl-tRNA(Val) + 19 L-Aspartyl-tRNA(Asp) + 24 L-Glutamyl-tRNA(Glu) -> 2346 H+ + 2346 Phosphate + 1173 ADP + 1173 GDP + 31 tRNA(Tyr) + 40 tRNA(Ala) + 16 tRNA(Arg) + 22 tRNA(Asn) + 14 tRNA(Cys) + 13 tRNA(Gln) + 38 tRNA(Gly) + 7 tRNA(His) + 52 tRNA(Ile) + 60 tRNA(Leu) + 30 tRNA(Lys) + 13 tRNA(Met) + 43 tRNA(Phe) + 26 tRNA(Pro) + 55 tRNA(Ser) + 31 tRNA(Thr) + 13 tRNA(Trp) + 39 tRNA(Val) + 19 tRNA(Asp) + 24 tRNA (Glu) + PAS_chr2-1_0049_peptide | cytoplasm | - | - | -
r_PAS_chr2-1_0055_peptide_translation | 2838 H2O + 1419 ATP + 1419 GTP + 25 L-Tyrosyl-tRNA(Tyr) + 69 L-Alanyl-tRNA(Ala) + 20 L-Arginyl-tRNA(Arg) + 22 L-Asparaginyl-tRNA(Asn) + 10 L-Cysteinyl-tRNA(Cys) + 18 L-Glutaminyl-tRNA(Gln) + 59 Glycyl-tRNA(Gly) + 12 L-Histidyl-tRNA(His) + 50 L-Isoleucyl-tRNA(Ile) + 77 L-Leucyl-tRNA(Leu) + 22 L-Lysine-tRNA (Lys) + 24 L-Methionyl-tRNA (Met) + 43 L-Phenylalanyl-tRNA(Phe) + 24 L-Prolyl-tRNA(Pro) + 62 L-Seryl-tRNA(Ser) + 54 L-Threonyl-tRNA(Thr) + 15 L-Tryptophanyl-tRNA(Trp) + 52 L-Valyl-tRNA(Val) + 20 L-Aspartyl-tRNA(Asp) + 31 L-Glutamyl-tRNA(Glu) -> 2838 H+ + 2838 Phosphate + 1419 ADP + 1419 GDP + 25 tRNA(Tyr) + 69 tRNA(Ala) + 20 tRNA(Arg) + 22 tRNA(Asn) + 10 tRNA(Cys) + 18 tRNA(Gln) + 59 tRNA(Gly) + 12 tRNA(His) + 50 tRNA(Ile) + 77 tRNA(Leu) + 22 tRNA(Lys) + 24 tRNA(Met) + 43 tRNA(Phe) + 24 tRNA(Pro) + 62 tRNA(Ser) + 54 tRNA(Thr) + 15 tRNA(Trp) + 52 tRNA(Val) + 20 tRNA(Asp) + 31 tRNA (Glu) + PAS_chr2-1_0055_peptide | cytoplasm | - | - | -
r_PAS_chr2-1_0057_peptide_translation | 6110 H2O + 3055 ATP + 3055 GTP + 59 L-Tyrosyl-tRNA(Tyr) + 88 L-Alanyl-tRNA(Ala) + 83 L-Arginyl-tRNA(Arg) + 81 L-Asparaginyl-tRNA(Asn) + 23 L-Cysteinyl-tRNA(Cys) + 51 L-Glutaminyl-tRNA(Gln) + 86 Glycyl-tRNA(Gly) + 25 L-Histidyl-tRNA(His) + 111 L-Isoleucyl-tRNA(Ile) + 141 L-Leucyl-tRNA(Leu) + 101 L-Lysine-tRNA (Lys) + 41 L-Methionyl-tRNA (Met) + 73 L-Phenylalanyl-tRNA(Phe) + 58 L-Prolyl-tRNA(Pro) + 124 L-Seryl-tRNA(Ser) + 84 L-Threonyl-tRNA(Thr) + 19 L-Tryptophanyl-tRNA(Trp) + 87 L-Valyl-tRNA(Val) + 93 L-Aspartyl-tRNA(Asp) + 99 L-Glutamyl-tRNA(Glu) -> 6110 H+ + 6110 Phosphate + 3055 ADP + 3055 GDP + 59 tRNA(Tyr) + 88 tRNA(Ala) + 83 tRNA(Arg) + 81 tRNA(Asn) + 23 tRNA(Cys) + 51 tRNA(Gln) + 86 tRNA(Gly) + 25 tRNA(His) + 111 tRNA(Ile) + 141 tRNA(Leu) + 101 tRNA(Lys) + 41 tRNA(Met) + 73 tRNA(Phe) + 58 tRNA(Pro) + 124 tRNA(Ser) + 84 tRNA(Thr) + 19 tRNA(Trp) + 87 tRNA(Val) + 93 tRNA(Asp) + 99 tRNA (Glu) + PAS_chr2-1_0057_peptide | cytoplasm | - | - | -
r_PAS_chr2-1_0060_peptide_translation | 934 H2O + 467 ATP + 467 GTP + 3 L-Tyrosyl-tRNA(Tyr) + 11 L-Alanyl-tRNA(Ala) + 7 L-Arginyl-tRNA(Arg) + 12 L-Asparaginyl-tRNA(Asn) + 2 L-Cysteinyl-tRNA(Cys) + 16 L-Glutaminyl-tRNA(Gln) + 11 Glycyl-tRNA(Gly) + 6 L-Histidyl-tRNA(His) + 13 L-Isoleucyl-tRNA(Ile) + 20 L-Leucyl-tRNA(Leu) + 13 L-Lysine-tRNA (Lys) + 7 L-Methionyl-tRNA (Met) + 17 L-Phenylalanyl-tRNA(Phe) + 13 L-Prolyl-tRNA(Pro) + 19 L-Seryl-tRNA(Ser) + 16 L-Threonyl-tRNA(Thr) + 2 L-Tryptophanyl-tRNA(Trp) + 13 L-Valyl-tRNA(Val) + 14 L-Aspartyl-tRNA(Asp) + 18 L-Glutamyl-tRNA(Glu) -> 934 H+ + 934 Phosphate + 467 ADP + 467 GDP + 3 tRNA(Tyr) + 11 tRNA(Ala) + 7 tRNA(Arg) + 12 tRNA(Asn) + 2 tRNA(Cys) + 16 tRNA(Gln) + 11 tRNA(Gly) + 6 tRNA(His) + 13 tRNA(Ile) + 20 tRNA(Leu) + 13 tRNA(Lys) + 7 tRNA(Met) + 17 tRNA(Phe) + 13 tRNA(Pro) + 19 tRNA(Ser) + 16 tRNA(Thr) + 2 tRNA(Trp) + 13 tRNA(Val) + 14 tRNA(Asp) + 18 tRNA (Glu) + PAS_chr2-1_0060_peptide | cytoplasm | - | - | -
r_PAS_chr2-1_0065_peptide_translation | 4758 H2O + 2379 ATP + 2379 GTP + 48 L-Tyrosyl-tRNA(Tyr) + 69 L-Alanyl-tRNA(Ala) + 66 L-Arginyl-tRNA(Arg) + 60 L-Asparaginyl-tRNA(Asn) + 21 L-Cysteinyl-tRNA(Cys) + 39 L-Glutaminyl-tRNA(Gln) + 63 Glycyl-tRNA(Gly) + 27 L-Histidyl-tRNA(His) + 79 L-Isoleucyl-tRNA(Ile) + 100 L-Leucyl-tRNA(Leu) + 58 L-Lysine-tRNA (Lys) + 28 L-Methionyl-tRNA (Met) + 57 L-Phenylalanyl-tRNA(Phe) + 55 L-Prolyl-tRNA(Pro) + 112 L-Seryl-tRNA(Ser) + 71 L-Threonyl-tRNA(Thr) + 20 L-Tryptophanyl-tRNA(Trp) + 80 L-Valyl-tRNA(Val) + 81 L-Aspartyl-tRNA(Asp) + 55 L-Glutamyl-tRNA(Glu) -> 4758 H+ + 4758 Phosphate + 2379 ADP + 2379 GDP + 48 tRNA(Tyr) + 69 tRNA(Ala) + 66 tRNA(Arg) + 60 tRNA(Asn) + 21 tRNA(Cys) + 39 tRNA(Gln) + 63 tRNA(Gly) + 27 tRNA(His) + 79 tRNA(Ile) + 100 tRNA(Leu) + 58 tRNA(Lys) + 28 tRNA(Met) + 57 tRNA(Phe) + 55 tRNA(Pro) + 112 tRNA(Ser) + 71 tRNA(Thr) + 20 tRNA(Trp) + 80 tRNA(Val) + 81 tRNA(Asp) + 55 tRNA (Glu) + PAS_chr2-1_0065_peptide | cytoplasm | - | - | -
r_PAS_chr2-1_0067_peptide_translation | 1570 H2O + 785 ATP + 785 GTP + 10 L-Tyrosyl-tRNA(Tyr) + 22 L-Alanyl-tRNA(Ala) + 12 L-Arginyl-tRNA(Arg) + 16 L-Asparaginyl-tRNA(Asn) + 3 L-Cysteinyl-tRNA(Cys) + 18 L-Glutaminyl-tRNA(Gln) + 28 Glycyl-tRNA(Gly) + 8 L-Histidyl-tRNA(His) + 18 L-Isoleucyl-tRNA(Ile) + 40 L-Leucyl-tRNA(Leu) + 36 L-Lysine-tRNA (Lys) + 8 L-Methionyl-tRNA (Met) + 15 L-Phenylalanyl-tRNA(Phe) + 15 L-Prolyl-tRNA(Pro) + 34 L-Seryl-tRNA(Ser) + 24 L-Threonyl-tRNA(Thr) + 2 L-Tryptophanyl-tRNA(Trp) + 24 L-Valyl-tRNA(Val) + 19 L-Aspartyl-tRNA(Asp) + 40 L-Glutamyl-tRNA(Glu) -> 1570 H+ + 1570 Phosphate + 785 ADP + 785 GDP + 10 tRNA(Tyr) + 22 tRNA(Ala) + 12 tRNA(Arg) + 16 tRNA(Asn) + 3 tRNA(Cys) + 18 tRNA(Gln) + 28 tRNA(Gly) + 8 tRNA(His) + 18 tRNA(Ile) + 40 tRNA(Leu) + 36 tRNA(Lys) + 8 tRNA(Met) + 15 tRNA(Phe) + 15 tRNA(Pro) + 34 tRNA(Ser) + 24 tRNA(Thr) + 2 tRNA(Trp) + 24 tRNA(Val) + 19 tRNA(Asp) + 40 tRNA (Glu) + PAS_chr2-1_0067_peptide | cytoplasm | - | - | -
r_PAS_chr2-1_0072_peptide_translation | 1986 H2O + 993 ATP + 993 GTP + 20 L-Tyrosyl-tRNA(Tyr) + 48 L-Alanyl-tRNA(Ala) + 20 L-Arginyl-tRNA(Arg) + 23 L-Asparaginyl-tRNA(Asn) + 2 L-Cysteinyl-tRNA(Cys) + 18 L-Glutaminyl-tRNA(Gln) + 36 Glycyl-tRNA(Gly) + 23 L-Histidyl-tRNA(His) + 29 L-Isoleucyl-tRNA(Ile) + 43 L-Leucyl-tRNA(Leu) + 38 L-Lysine-tRNA (Lys) + 12 L-Methionyl-tRNA (Met) + 23 L-Phenylalanyl-tRNA(Phe) + 17 L-Prolyl-tRNA(Pro) + 25 L-Seryl-tRNA(Ser) + 27 L-Threonyl-tRNA(Thr) + 15 L-Tryptophanyl-tRNA(Trp) + 31 L-Valyl-tRNA(Val) + 28 L-Aspartyl-tRNA(Asp) + 18 L-Glutamyl-tRNA(Glu) -> 1986 H+ + 1986 Phosphate + 993 ADP + 993 GDP + 20 tRNA(Tyr) + 48 tRNA(Ala) + 20 tRNA(Arg) + 23 tRNA(Asn) + 2 tRNA(Cys) + 18 tRNA(Gln) + 36 tRNA(Gly) + 23 tRNA(His) + 29 tRNA(Ile) + 43 tRNA(Leu) + 38 tRNA(Lys) + 12 tRNA(Met) + 23 tRNA(Phe) + 17 tRNA(Pro) + 25 tRNA(Ser) + 27 tRNA(Thr) + 15 tRNA(Trp) + 31 tRNA(Val) + 28 tRNA(Asp) + 18 tRNA (Glu) + PAS_chr2-1_0072_peptide | cytoplasm | - | - | -
r_PAS_chr2-1_0089_peptide_translation | 4010 H2O + 2005 ATP + 2005 GTP + 35 L-Tyrosyl-tRNA(Tyr) + 63 L-Alanyl-tRNA(Ala) + 50 L-Arginyl-tRNA(Arg) + 42 L-Asparaginyl-tRNA(Asn) + 9 L-Cysteinyl-tRNA(Cys) + 46 L-Glutaminyl-tRNA(Gln) + 68 Glycyl-tRNA(Gly) + 32 L-Histidyl-tRNA(His) + 63 L-Isoleucyl-tRNA(Ile) + 83 L-Leucyl-tRNA(Leu) + 63 L-Lysine-tRNA (Lys) + 17 L-Methionyl-tRNA (Met) + 45 L-Phenylalanyl-tRNA(Phe) + 54 L-Prolyl-tRNA(Pro) + 83 L-Seryl-tRNA(Ser) + 43 L-Threonyl-tRNA(Thr) + 15 L-Tryptophanyl-tRNA(Trp) + 65 L-Valyl-tRNA(Val) + 55 L-Aspartyl-tRNA(Asp) + 71 L-Glutamyl-tRNA(Glu) -> 4010 H+ + 4010 Phosphate + 2005 ADP + 2005 GDP + 35 tRNA(Tyr) + 63 tRNA(Ala) + 50 tRNA(Arg) + 42 tRNA(Asn) + 9 tRNA(Cys) + 46 tRNA(Gln) + 68 tRNA(Gly) + 32 tRNA(His) + 63 tRNA(Ile) + 83 tRNA(Leu) + 63 tRNA(Lys) + 17 tRNA(Met) + 45 tRNA(Phe) + 54 tRNA(Pro) + 83 tRNA(Ser) + 43 tRNA(Thr) + 15 tRNA(Trp) + 65 tRNA(Val) + 55 tRNA(Asp) + 71 tRNA (Glu) + PAS_chr2-1_0089_peptide | cytoplasm | - | - | -
r_PAS_chr2-1_0090_peptide_translation | 2050 H2O + 1025 ATP + 1025 GTP + 20 L-Tyrosyl-tRNA(Tyr) + 36 L-Alanyl-tRNA(Ala) + 16 L-Arginyl-tRNA(Arg) + 26 L-Asparaginyl-tRNA(Asn) + 8 L-Cysteinyl-tRNA(Cys) + 16 L-Glutaminyl-tRNA(Gln) + 32 Glycyl-tRNA(Gly) + 13 L-Histidyl-tRNA(His) + 37 L-Isoleucyl-tRNA(Ile) + 49 L-Leucyl-tRNA(Leu) + 51 L-Lysine-tRNA (Lys) + 14 L-Methionyl-tRNA (Met) + 20 L-Phenylalanyl-tRNA(Phe) + 28 L-Prolyl-tRNA(Pro) + 34 L-Seryl-tRNA(Ser) + 30 L-Threonyl-tRNA(Thr) + 6 L-Tryptophanyl-tRNA(Trp) + 22 L-Valyl-tRNA(Val) + 23 L-Aspartyl-tRNA(Asp) + 31 L-Glutamyl-tRNA(Glu) -> 2050 H+ + 2050 Phosphate + 1025 ADP + 1025 GDP + 20 tRNA(Tyr) + 36 tRNA(Ala) + 16 tRNA(Arg) + 26 tRNA(Asn) + 8 tRNA(Cys) + 16 tRNA(Gln) + 32 tRNA(Gly) + 13 tRNA(His) + 37 tRNA(Ile) + 49 tRNA(Leu) + 51 tRNA(Lys) + 14 tRNA(Met) + 20 tRNA(Phe) + 28 tRNA(Pro) + 34 tRNA(Ser) + 30 tRNA(Thr) + 6 tRNA(Trp) + 22 tRNA(Val) + 23 tRNA(Asp) + 31 tRNA (Glu) + PAS_chr2-1_0090_peptide | cytoplasm | - | - | -
r_PAS_chr2-1_0093_peptide_translation | 1774 H2O + 887 ATP + 887 GTP + 18 L-Tyrosyl-tRNA(Tyr) + 24 L-Alanyl-tRNA(Ala) + 13 L-Arginyl-tRNA(Arg) + 28 L-Asparaginyl-tRNA(Asn) + L-Cysteinyl-tRNA(Cys) + 8 L-Glutaminyl-tRNA(Gln) + 34 Glycyl-tRNA(Gly) + 7 L-Histidyl-tRNA(His) + 55 L-Isoleucyl-tRNA(Ile) + 40 L-Leucyl-tRNA(Leu) + 36 L-Lysine-tRNA (Lys) + 3 L-Methionyl-tRNA (Met) + 22 L-Phenylalanyl-tRNA(Phe) + 17 L-Prolyl-tRNA(Pro) + 33 L-Seryl-tRNA(Ser) + 25 L-Threonyl-tRNA(Thr) + 2 L-Tryptophanyl-tRNA(Trp) + 26 L-Valyl-tRNA(Val) + 22 L-Aspartyl-tRNA(Asp) + 29 L-Glutamyl-tRNA(Glu) -> 1774 H+ + 1774 Phosphate + 887 ADP + 887 GDP + 18 tRNA(Tyr) + 24 tRNA(Ala) + 13 tRNA(Arg) + 28 tRNA(Asn) + tRNA(Cys) + 8 tRNA(Gln) + 34 tRNA(Gly) + 7 tRNA(His) + 55 tRNA(Ile) + 40 tRNA(Leu) + 36 tRNA(Lys) + 3 tRNA(Met) + 22 tRNA(Phe) + 17 tRNA(Pro) + 33 tRNA(Ser) + 25 tRNA(Thr) + 2 tRNA(Trp) + 26 tRNA(Val) + 22 tRNA(Asp) + 29 tRNA (Glu) + PAS_chr2-1_0093_peptide | cytoplasm | - | - | -
r_PAS_chr2-1_0100_peptide_translation | 990 H2O + 495 ATP + 495 GTP + 4 L-Tyrosyl-tRNA(Tyr) + 22 L-Alanyl-tRNA(Ala) + 5 L-Arginyl-tRNA(Arg) + 13 L-Asparaginyl-tRNA(Asn) + 10 L-Glutaminyl-tRNA(Gln) + 10 Glycyl-tRNA(Gly) + 5 L-Histidyl-tRNA(His) + 10 L-Isoleucyl-tRNA(Ile) + 16 L-Leucyl-tRNA(Leu) + 23 L-Lysine-tRNA (Lys) + 3 L-Methionyl-tRNA (Met) + 5 L-Phenylalanyl-tRNA(Phe) + 9 L-Prolyl-tRNA(Pro) + 20 L-Seryl-tRNA(Ser) + 12 L-Threonyl-tRNA(Thr) + L-Tryptophanyl-tRNA(Trp) + 19 L-Valyl-tRNA(Val) + 21 L-Aspartyl-tRNA(Asp) + 39 L-Glutamyl-tRNA(Glu) -> 990 H+ + 990 Phosphate + 495 ADP + 495 GDP + 4 tRNA(Tyr) + 22 tRNA(Ala) + 5 tRNA(Arg) + 13 tRNA(Asn) + 10 tRNA(Gln) + 10 tRNA(Gly) + 5 tRNA(His) + 10 tRNA(Ile) + 16 tRNA(Leu) + 23 tRNA(Lys) + 3 tRNA(Met) + 5 tRNA(Phe) + 9 tRNA(Pro) + 20 tRNA(Ser) + 12 tRNA(Thr) + tRNA(Trp) + 19 tRNA(Val) + 21 tRNA(Asp) + 39 tRNA (Glu) + PAS_chr2-1_0100_peptide | cytoplasm | - | - | -
r_PAS_chr2-1_0101_peptide_translation | 1398 H2O + 699 ATP + 699 GTP + 11 L-Tyrosyl-tRNA(Tyr) + 15 L-Alanyl-tRNA(Ala) + 13 L-Arginyl-tRNA(Arg) + 17 L-Asparaginyl-tRNA(Asn) + 5 L-Cysteinyl-tRNA(Cys) + 16 L-Glutaminyl-tRNA(Gln) + 15 Glycyl-tRNA(Gly) + 9 L-Histidyl-tRNA(His) + 24 L-Isoleucyl-tRNA(Ile) + 37 L-Leucyl-tRNA(Leu) + 31 L-Lysine-tRNA (Lys) + 8 L-Methionyl-tRNA (Met) + 18 L-Phenylalanyl-tRNA(Phe) + 6 L-Prolyl-tRNA(Pro) + 28 L-Seryl-tRNA(Ser) + 20 L-Threonyl-tRNA(Thr) + 3 L-Tryptophanyl-tRNA(Trp) + 23 L-Valyl-tRNA(Val) + 30 L-Aspartyl-tRNA(Asp) + 20 L-Glutamyl-tRNA(Glu) -> 1398 H+ + 1398 Phosphate + 699 ADP + 699 GDP + 11 tRNA(Tyr) + 15 tRNA(Ala) + 13 tRNA(Arg) + 17 tRNA(Asn) + 5 tRNA(Cys) + 16 tRNA(Gln) + 15 tRNA(Gly) + 9 tRNA(His) + 24 tRNA(Ile) + 37 tRNA(Leu) + 31 tRNA(Lys) + 8 tRNA(Met) + 18 tRNA(Phe) + 6 tRNA(Pro) + 28 tRNA(Ser) + 20 tRNA(Thr) + 3 tRNA(Trp) + 23 tRNA(Val) + 30 tRNA(Asp) + 20 tRNA (Glu) + PAS_chr2-1_0101_peptide | cytoplasm | - | - | -
r_PAS_chr2-1_0103_peptide_translation | 1878 H2O + 939 ATP + 939 GTP + 28 L-Tyrosyl-tRNA(Tyr) + 30 L-Alanyl-tRNA(Ala) + 20 L-Arginyl-tRNA(Arg) + 25 L-Asparaginyl-tRNA(Asn) + 8 L-Cysteinyl-tRNA(Cys) + 17 L-Glutaminyl-tRNA(Gln) + 32 Glycyl-tRNA(Gly) + 7 L-Histidyl-tRNA(His) + 19 L-Isoleucyl-tRNA(Ile) + 55 L-Leucyl-tRNA(Leu) + 13 L-Lysine-tRNA (Lys) + 6 L-Methionyl-tRNA (Met) + 25 L-Phenylalanyl-tRNA(Phe) + 21 L-Prolyl-tRNA(Pro) + 35 L-Seryl-tRNA(Ser) + 29 L-Threonyl-tRNA(Thr) + 5 L-Tryptophanyl-tRNA(Trp) + 26 L-Valyl-tRNA(Val) + 34 L-Aspartyl-tRNA(Asp) + 34 L-Glutamyl-tRNA(Glu) -> 1878 H+ + 1878 Phosphate + 939 ADP + 939 GDP + 28 tRNA(Tyr) + 30 tRNA(Ala) + 20 tRNA(Arg) + 25 tRNA(Asn) + 8 tRNA(Cys) + 17 tRNA(Gln) + 32 tRNA(Gly) + 7 tRNA(His) + 19 tRNA(Ile) + 55 tRNA(Leu) + 13 tRNA(Lys) + 6 tRNA(Met) + 25 tRNA(Phe) + 21 tRNA(Pro) + 35 tRNA(Ser) + 29 tRNA(Thr) + 5 tRNA(Trp) + 26 tRNA(Val) + 34 tRNA(Asp) + 34 tRNA (Glu) + PAS_chr2-1_0103_peptide | cytoplasm | - | - | -
r_PAS_chr2-1_0107_peptide_translation | 1790 H2O + 895 ATP + 895 GTP + 14 L-Tyrosyl-tRNA(Tyr) + 31 L-Alanyl-tRNA(Ala) + 19 L-Arginyl-tRNA(Arg) + 20 L-Asparaginyl-tRNA(Asn) + 8 L-Cysteinyl-tRNA(Cys) + 18 L-Glutaminyl-tRNA(Gln) + 27 Glycyl-tRNA(Gly) + 11 L-Histidyl-tRNA(His) + 25 L-Isoleucyl-tRNA(Ile) + 38 L-Leucyl-tRNA(Leu) + 30 L-Lysine-tRNA (Lys) + 8 L-Methionyl-tRNA (Met) + 32 L-Phenylalanyl-tRNA(Phe) + 23 L-Prolyl-tRNA(Pro) + 32 L-Seryl-tRNA(Ser) + 22 L-Threonyl-tRNA(Thr) + 7 L-Tryptophanyl-tRNA(Trp) + 25 L-Valyl-tRNA(Val) + 23 L-Aspartyl-tRNA(Asp) + 34 L-Glutamyl-tRNA(Glu) -> 1790 H+ + 1790 Phosphate + 895 ADP + 895 GDP + 14 tRNA(Tyr) + 31 tRNA(Ala) + 19 tRNA(Arg) + 20 tRNA(Asn) + 8 tRNA(Cys) + 18 tRNA(Gln) + 27 tRNA(Gly) + 11 tRNA(His) + 25 tRNA(Ile) + 38 tRNA(Leu) + 30 tRNA(Lys) + 8 tRNA(Met) + 32 tRNA(Phe) + 23 tRNA(Pro) + 32 tRNA(Ser) + 22 tRNA(Thr) + 7 tRNA(Trp) + 25 tRNA(Val) + 23 tRNA(Asp) + 34 tRNA (Glu) + PAS_chr2-1_0107_peptide | cytoplasm | - | - | -
r_PAS_chr2-1_0110_peptide_translation | 1802 H2O + 901 ATP + 901 GTP + 24 L-Tyrosyl-tRNA(Tyr) + 22 L-Alanyl-tRNA(Ala) + 28 L-Arginyl-tRNA(Arg) + 19 L-Asparaginyl-tRNA(Asn) + 5 L-Cysteinyl-tRNA(Cys) + 15 L-Glutaminyl-tRNA(Gln) + 20 Glycyl-tRNA(Gly) + 7 L-Histidyl-tRNA(His) + 38 L-Isoleucyl-tRNA(Ile) + 39 L-Leucyl-tRNA(Leu) + 32 L-Lysine-tRNA (Lys) + 13 L-Methionyl-tRNA (Met) + 12 L-Phenylalanyl-tRNA(Phe) + 17 L-Prolyl-tRNA(Pro) + 35 L-Seryl-tRNA(Ser) + 20 L-Threonyl-tRNA(Thr) + 7 L-Tryptophanyl-tRNA(Trp) + 29 L-Valyl-tRNA(Val) + 30 L-Aspartyl-tRNA(Asp) + 38 L-Glutamyl-tRNA(Glu) -> 1802 H+ + 1802 Phosphate + 901 ADP + 901 GDP + 24 tRNA(Tyr) + 22 tRNA(Ala) + 28 tRNA(Arg) + 19 tRNA(Asn) + 5 tRNA(Cys) + 15 tRNA(Gln) + 20 tRNA(Gly) + 7 tRNA(His) + 38 tRNA(Ile) + 39 tRNA(Leu) + 32 tRNA(Lys) + 13 tRNA(Met) + 12 tRNA(Phe) + 17 tRNA(Pro) + 35 tRNA(Ser) + 20 tRNA(Thr) + 7 tRNA(Trp) + 29 tRNA(Val) + 30 tRNA(Asp) + 38 tRNA (Glu) + PAS_chr2-1_0110_peptide | cytoplasm | - | - | -
r_PAS_chr2-1_0111_peptide_translation | 898 H2O + 449 ATP + 449 GTP + 8 L-Tyrosyl-tRNA(Tyr) + 8 L-Alanyl-tRNA(Ala) + 13 L-Arginyl-tRNA(Arg) + 10 L-Asparaginyl-tRNA(Asn) + 2 L-Cysteinyl-tRNA(Cys) + 10 L-Glutaminyl-tRNA(Gln) + 15 Glycyl-tRNA(Gly) + 4 L-Histidyl-tRNA(His) + 22 L-Isoleucyl-tRNA(Ile) + 27 L-Leucyl-tRNA(Leu) + 18 L-Lysine-tRNA (Lys) + 3 L-Methionyl-tRNA (Met) + 6 L-Phenylalanyl-tRNA(Phe) + 14 L-Prolyl-tRNA(Pro) + 15 L-Seryl-tRNA(Ser) + 10 L-Threonyl-tRNA(Thr) + 2 L-Tryptophanyl-tRNA(Trp) + 9 L-Valyl-tRNA(Val) + 14 L-Aspartyl-tRNA(Asp) + 14 L-Glutamyl-tRNA(Glu) -> 898 H+ + 898 Phosphate + 449 ADP + 449 GDP + 8 tRNA(Tyr) + 8 tRNA(Ala) + 13 tRNA(Arg) + 10 tRNA(Asn) + 2 tRNA(Cys) + 10 tRNA(Gln) + 15 tRNA(Gly) + 4 tRNA(His) + 22 tRNA(Ile) + 27 tRNA(Leu) + 18 tRNA(Lys) + 3 tRNA(Met) + 6 tRNA(Phe) + 14 tRNA(Pro) + 15 tRNA(Ser) + 10 tRNA(Thr) + 2 tRNA(Trp) + 9 tRNA(Val) + 14 tRNA(Asp) + 14 tRNA (Glu) + PAS_chr2-1_0111_peptide | cytoplasm | - | - | -
r_PAS_chr2-1_0115_peptide_translation | 2178 H2O + 1089 ATP + 1089 GTP + 23 L-Tyrosyl-tRNA(Tyr) + 35 L-Alanyl-tRNA(Ala) + 37 L-Arginyl-tRNA(Arg) + 19 L-Asparaginyl-tRNA(Asn) + 7 L-Cysteinyl-tRNA(Cys) + 15 L-Glutaminyl-tRNA(Gln) + 35 Glycyl-tRNA(Gly) + 13 L-Histidyl-tRNA(His) + 26 L-Isoleucyl-tRNA(Ile) + 55 L-Leucyl-tRNA(Leu) + 33 L-Lysine-tRNA (Lys) + 8 L-Methionyl-tRNA (Met) + 32 L-Phenylalanyl-tRNA(Phe) + 39 L-Prolyl-tRNA(Pro) + 32 L-Seryl-tRNA(Ser) + 29 L-Threonyl-tRNA(Thr) + 9 L-Tryptophanyl-tRNA(Trp) + 33 L-Valyl-tRNA(Val) + 35 L-Aspartyl-tRNA(Asp) + 29 L-Glutamyl-tRNA(Glu) -> 2178 H+ + 2178 Phosphate + 1089 ADP + 1089 GDP + 23 tRNA(Tyr) + 35 tRNA(Ala) + 37 tRNA(Arg) + 19 tRNA(Asn) + 7 tRNA(Cys) + 15 tRNA(Gln) + 35 tRNA(Gly) + 13 tRNA(His) + 26 tRNA(Ile) + 55 tRNA(Leu) + 33 tRNA(Lys) + 8 tRNA(Met) + 32 tRNA(Phe) + 39 tRNA(Pro) + 32 tRNA(Ser) + 29 tRNA(Thr) + 9 tRNA(Trp) + 33 tRNA(Val) + 35 tRNA(Asp) + 29 tRNA (Glu) + PAS_chr2-1_0115_peptide | cytoplasm | - | - | -
r_PAS_chr2-1_0120_peptide_translation | 1470 H2O + 735 ATP + 735 GTP + 13 L-Tyrosyl-tRNA(Tyr) + 23 L-Alanyl-tRNA(Ala) + 14 L-Arginyl-tRNA(Arg) + 20 L-Asparaginyl-tRNA(Asn) + 5 L-Cysteinyl-tRNA(Cys) + 10 L-Glutaminyl-tRNA(Gln) + 26 Glycyl-tRNA(Gly) + 6 L-Histidyl-tRNA(His) + 24 L-Isoleucyl-tRNA(Ile) + 36 L-Leucyl-tRNA(Leu) + 25 L-Lysine-tRNA (Lys) + 10 L-Methionyl-tRNA (Met) + 12 L-Phenylalanyl-tRNA(Phe) + 16 L-Prolyl-tRNA(Pro) + 37 L-Seryl-tRNA(Ser) + 25 L-Threonyl-tRNA(Thr) + L-Tryptophanyl-tRNA(Trp) + 27 L-Valyl-tRNA(Val) + 16 L-Aspartyl-tRNA(Asp) + 21 L-Glutamyl-tRNA(Glu) -> 1470 H+ + 1470 Phosphate + 735 ADP + 735 GDP + 13 tRNA(Tyr) + 23 tRNA(Ala) + 14 tRNA(Arg) + 20 tRNA(Asn) + 5 tRNA(Cys) + 10 tRNA(Gln) + 26 tRNA(Gly) + 6 tRNA(His) + 24 tRNA(Ile) + 36 tRNA(Leu) + 25 tRNA(Lys) + 10 tRNA(Met) + 12 tRNA(Phe) + 16 tRNA(Pro) + 37 tRNA(Ser) + 25 tRNA(Thr) + tRNA(Trp) + 27 tRNA(Val) + 16 tRNA(Asp) + 21 tRNA (Glu) + PAS_chr2-1_0120_peptide | cytoplasm | - | - | -
r_PAS_chr2-1_0121_peptide_translation | 850 H2O + 425 ATP + 425 GTP + 3 L-Tyrosyl-tRNA(Tyr) + 14 L-Alanyl-tRNA(Ala) + 10 L-Arginyl-tRNA(Arg) + 11 L-Asparaginyl-tRNA(Asn) + L-Cysteinyl-tRNA(Cys) + 10 L-Glutaminyl-tRNA(Gln) + 16 Glycyl-tRNA(Gly) + 6 L-Histidyl-tRNA(His) + 25 L-Isoleucyl-tRNA(Ile) + 22 L-Leucyl-tRNA(Leu) + 18 L-Lysine-tRNA (Lys) + 4 L-Methionyl-tRNA (Met) + 4 L-Phenylalanyl-tRNA(Phe) + 8 L-Prolyl-tRNA(Pro) + 14 L-Seryl-tRNA(Ser) + 4 L-Threonyl-tRNA(Thr) + 2 L-Tryptophanyl-tRNA(Trp) + 12 L-Valyl-tRNA(Val) + 8 L-Aspartyl-tRNA(Asp) + 20 L-Glutamyl-tRNA(Glu) -> 850 H+ + 850 Phosphate + 425 ADP + 425 GDP + 3 tRNA(Tyr) + 14 tRNA(Ala) + 10 tRNA(Arg) + 11 tRNA(Asn) + tRNA(Cys) + 10 tRNA(Gln) + 16 tRNA(Gly) + 6 tRNA(His) + 25 tRNA(Ile) + 22 tRNA(Leu) + 18 tRNA(Lys) + 4 tRNA(Met) + 4 tRNA(Phe) + 8 tRNA(Pro) + 14 tRNA(Ser) + 4 tRNA(Thr) + 2 tRNA(Trp) + 12 tRNA(Val) + 8 tRNA(Asp) + 20 tRNA (Glu) + PAS_chr2-1_0121_peptide | cytoplasm | - | - | -
r_PAS_chr2-1_0123_peptide_translation | 4086 H2O + 2043 ATP + 2043 GTP + 45 L-Tyrosyl-tRNA(Tyr) + 42 L-Alanyl-tRNA(Ala) + 47 L-Arginyl-tRNA(Arg) + 52 L-Asparaginyl-tRNA(Asn) + 17 L-Cysteinyl-tRNA(Cys) + 41 L-Glutaminyl-tRNA(Gln) + 51 Glycyl-tRNA(Gly) + 29 L-Histidyl-tRNA(His) + 68 L-Isoleucyl-tRNA(Ile) + 102 L-Leucyl-tRNA(Leu) + 80 L-Lysine-tRNA (Lys) + 14 L-Methionyl-tRNA (Met) + 36 L-Phenylalanyl-tRNA(Phe) + 42 L-Prolyl-tRNA(Pro) + 91 L-Seryl-tRNA(Ser) + 56 L-Threonyl-tRNA(Thr) + 18 L-Tryptophanyl-tRNA(Trp) + 64 L-Valyl-tRNA(Val) + 70 L-Aspartyl-tRNA(Asp) + 56 L-Glutamyl-tRNA(Glu) -> 4086 H+ + 4086 Phosphate + 2043 ADP + 2043 GDP + 45 tRNA(Tyr) + 42 tRNA(Ala) + 47 tRNA(Arg) + 52 tRNA(Asn) + 17 tRNA(Cys) + 41 tRNA(Gln) + 51 tRNA(Gly) + 29 tRNA(His) + 68 tRNA(Ile) + 102 tRNA(Leu) + 80 tRNA(Lys) + 14 tRNA(Met) + 36 tRNA(Phe) + 42 tRNA(Pro) + 91 tRNA(Ser) + 56 tRNA(Thr) + 18 tRNA(Trp) + 64 tRNA(Val) + 70 tRNA(Asp) + 56 tRNA (Glu) + PAS_chr2-1_0123_peptide | cytoplasm | - | - | -
r_PAS_chr2-1_0125_peptide_translation | 4914 H2O + 2457 ATP + 2457 GTP + 43 L-Tyrosyl-tRNA(Tyr) + 67 L-Alanyl-tRNA(Ala) + 86 L-Arginyl-tRNA(Arg) + 43 L-Asparaginyl-tRNA(Asn) + 17 L-Cysteinyl-tRNA(Cys) + 53 L-Glutaminyl-tRNA(Gln) + 83 Glycyl-tRNA(Gly) + 31 L-Histidyl-tRNA(His) + 89 L-Isoleucyl-tRNA(Ile) + 101 L-Leucyl-tRNA(Leu) + 71 L-Lysine-tRNA (Lys) + 45 L-Methionyl-tRNA (Met) + 46 L-Phenylalanyl-tRNA(Phe) + 55 L-Prolyl-tRNA(Pro) + 78 L-Seryl-tRNA(Ser) + 77 L-Threonyl-tRNA(Thr) + 9 L-Tryptophanyl-tRNA(Trp) + 66 L-Valyl-tRNA(Val) + 77 L-Aspartyl-tRNA(Asp) + 91 L-Glutamyl-tRNA(Glu) -> 4914 H+ + 4914 Phosphate + 2457 ADP + 2457 GDP + 43 tRNA(Tyr) + 67 tRNA(Ala) + 86 tRNA(Arg) + 43 tRNA(Asn) + 17 tRNA(Cys) + 53 tRNA(Gln) + 83 tRNA(Gly) + 31 tRNA(His) + 89 tRNA(Ile) + 101 tRNA(Leu) + 71 tRNA(Lys) + 45 tRNA(Met) + 46 tRNA(Phe) + 55 tRNA(Pro) + 78 tRNA(Ser) + 77 tRNA(Thr) + 9 tRNA(Trp) + 66 tRNA(Val) + 77 tRNA(Asp) + 91 tRNA (Glu) + PAS_chr2-1_0125_peptide | cytoplasm | - | - | -
r_PAS_chr2-1_0129_peptide_translation | 2350 H2O + 1175 ATP + 1175 GTP + 25 L-Tyrosyl-tRNA(Tyr) + 55 L-Alanyl-tRNA(Ala) + 23 L-Arginyl-tRNA(Arg) + 29 L-Asparaginyl-tRNA(Asn) + 9 L-Cysteinyl-tRNA(Cys) + 11 L-Glutaminyl-tRNA(Gln) + 46 Glycyl-tRNA(Gly) + 8 L-Histidyl-tRNA(His) + 51 L-Isoleucyl-tRNA(Ile) + 57 L-Leucyl-tRNA(Leu) + 24 L-Lysine-tRNA (Lys) + 17 L-Methionyl-tRNA (Met) + 41 L-Phenylalanyl-tRNA(Phe) + 25 L-Prolyl-tRNA(Pro) + 43 L-Seryl-tRNA(Ser) + 30 L-Threonyl-tRNA(Thr) + 14 L-Tryptophanyl-tRNA(Trp) + 39 L-Valyl-tRNA(Val) + 18 L-Aspartyl-tRNA(Asp) + 22 L-Glutamyl-tRNA(Glu) -> 2350 H+ + 2350 Phosphate + 1175 ADP + 1175 GDP + 25 tRNA(Tyr) + 55 tRNA(Ala) + 23 tRNA(Arg) + 29 tRNA(Asn) + 9 tRNA(Cys) + 11 tRNA(Gln) + 46 tRNA(Gly) + 8 tRNA(His) + 51 tRNA(Ile) + 57 tRNA(Leu) + 24 tRNA(Lys) + 17 tRNA(Met) + 41 tRNA(Phe) + 25 tRNA(Pro) + 43 tRNA(Ser) + 30 tRNA(Thr) + 14 tRNA(Trp) + 39 tRNA(Val) + 18 tRNA(Asp) + 22 tRNA (Glu) + PAS_chr2-1_0129_peptide | cytoplasm | - | - | -
r_PAS_chr2-1_0140_peptide_translation | 2718 H2O + 1359 ATP + 1359 GTP + 22 L-Tyrosyl-tRNA(Tyr) + 56 L-Alanyl-tRNA(Ala) + 27 L-Arginyl-tRNA(Arg) + 26 L-Asparaginyl-tRNA(Asn) + L-Cysteinyl-tRNA(Cys) + 19 L-Glutaminyl-tRNA(Gln) + 55 Glycyl-tRNA(Gly) + 6 L-Histidyl-tRNA(His) + 40 L-Isoleucyl-tRNA(Ile) + 63 L-Leucyl-tRNA(Leu) + 55 L-Lysine-tRNA (Lys) + 11 L-Methionyl-tRNA (Met) + 22 L-Phenylalanyl-tRNA(Phe) + 25 L-Prolyl-tRNA(Pro) + 35 L-Seryl-tRNA(Ser) + 47 L-Threonyl-tRNA(Thr) + L-Tryptophanyl-tRNA(Trp) + 53 L-Valyl-tRNA(Val) + 59 L-Aspartyl-tRNA(Asp) + 56 L-Glutamyl-tRNA(Glu) -> 2718 H+ + 2718 Phosphate + 1359 ADP + 1359 GDP + 22 tRNA(Tyr) + 56 tRNA(Ala) + 27 tRNA(Arg) + 26 tRNA(Asn) + tRNA(Cys) + 19 tRNA(Gln) + 55 tRNA(Gly) + 6 tRNA(His) + 40 tRNA(Ile) + 63 tRNA(Leu) + 55 tRNA(Lys) + 11 tRNA(Met) + 22 tRNA(Phe) + 25 tRNA(Pro) + 35 tRNA(Ser) + 47 tRNA(Thr) + tRNA(Trp) + 53 tRNA(Val) + 59 tRNA(Asp) + 56 tRNA (Glu) + PAS_chr2-1_0140_peptide | cytoplasm | - | - | -
r_PAS_chr2-1_0146_peptide_translation | 670 H2O + 335 ATP + 335 GTP + 11 L-Tyrosyl-tRNA(Tyr) + 9 L-Alanyl-tRNA(Ala) + 7 L-Arginyl-tRNA(Arg) + 12 L-Asparaginyl-tRNA(Asn) + 6 L-Glutaminyl-tRNA(Gln) + 8 Glycyl-tRNA(Gly) + 5 L-Histidyl-tRNA(His) + 7 L-Isoleucyl-tRNA(Ile) + 18 L-Leucyl-tRNA(Leu) + 13 L-Lysine-tRNA (Lys) + 4 L-Methionyl-tRNA (Met) + 6 L-Phenylalanyl-tRNA(Phe) + 6 L-Prolyl-tRNA(Pro) + 10 L-Seryl-tRNA(Ser) + 8 L-Threonyl-tRNA(Thr) + 14 L-Valyl-tRNA(Val) + 8 L-Aspartyl-tRNA(Asp) + 15 L-Glutamyl-tRNA(Glu) -> 670 H+ + 670 Phosphate + 335 ADP + 335 GDP + 11 tRNA(Tyr) + 9 tRNA(Ala) + 7 tRNA(Arg) + 12 tRNA(Asn) + 6 tRNA(Gln) + 8 tRNA(Gly) + 5 tRNA(His) + 7 tRNA(Ile) + 18 tRNA(Leu) + 13 tRNA(Lys) + 4 tRNA(Met) + 6 tRNA(Phe) + 6 tRNA(Pro) + 10 tRNA(Ser) + 8 tRNA(Thr) + 14 tRNA(Val) + 8 tRNA(Asp) + 15 tRNA (Glu) + PAS_chr2-1_0146_peptide | cytoplasm | - | - | -
r_PAS_chr2-1_0158_peptide_translation | 2158 H2O + 1079 ATP + 1079 GTP + 25 L-Tyrosyl-tRNA(Tyr) + 29 L-Alanyl-tRNA(Ala) + 28 L-Arginyl-tRNA(Arg) + 24 L-Asparaginyl-tRNA(Asn) + 3 L-Cysteinyl-tRNA(Cys) + 21 L-Glutaminyl-tRNA(Gln) + 31 Glycyl-tRNA(Gly) + 14 L-Histidyl-tRNA(His) + 34 L-Isoleucyl-tRNA(Ile) + 45 L-Leucyl-tRNA(Leu) + 35 L-Lysine-tRNA (Lys) + 12 L-Methionyl-tRNA (Met) + 20 L-Phenylalanyl-tRNA(Phe) + 28 L-Prolyl-tRNA(Pro) + 40 L-Seryl-tRNA(Ser) + 34 L-Threonyl-tRNA(Thr) + 2 L-Tryptophanyl-tRNA(Trp) + 39 L-Valyl-tRNA(Val) + 37 L-Aspartyl-tRNA(Asp) + 38 L-Glutamyl-tRNA(Glu) -> 2158 H+ + 2158 Phosphate + 1079 ADP + 1079 GDP + 25 tRNA(Tyr) + 29 tRNA(Ala) + 28 tRNA(Arg) + 24 tRNA(Asn) + 3 tRNA(Cys) + 21 tRNA(Gln) + 31 tRNA(Gly) + 14 tRNA(His) + 34 tRNA(Ile) + 45 tRNA(Leu) + 35 tRNA(Lys) + 12 tRNA(Met) + 20 tRNA(Phe) + 28 tRNA(Pro) + 40 tRNA(Ser) + 34 tRNA(Thr) + 2 tRNA(Trp) + 39 tRNA(Val) + 37 tRNA(Asp) + 38 tRNA (Glu) + PAS_chr2-1_0158_peptide | cytoplasm | - | - | -
r_PAS_chr2-1_0160_peptide_translation | 3078 H2O + 1539 ATP + 1539 GTP + 26 L-Tyrosyl-tRNA(Tyr) + 69 L-Alanyl-tRNA(Ala) + 34 L-Arginyl-tRNA(Arg) + 30 L-Asparaginyl-tRNA(Asn) + 2 L-Cysteinyl-tRNA(Cys) + 27 L-Glutaminyl-tRNA(Gln) + 41 Glycyl-tRNA(Gly) + 12 L-Histidyl-tRNA(His) + 43 L-Isoleucyl-tRNA(Ile) + 65 L-Leucyl-tRNA(Leu) + 63 L-Lysine-tRNA (Lys) + 9 L-Methionyl-tRNA (Met) + 38 L-Phenylalanyl-tRNA(Phe) + 36 L-Prolyl-tRNA(Pro) + 54 L-Seryl-tRNA(Ser) + 35 L-Threonyl-tRNA(Thr) + 9 L-Tryptophanyl-tRNA(Trp) + 70 L-Valyl-tRNA(Val) + 49 L-Aspartyl-tRNA(Asp) + 57 L-Glutamyl-tRNA(Glu) -> 3078 H+ + 3078 Phosphate + 1539 ADP + 1539 GDP + 26 tRNA(Tyr) + 69 tRNA(Ala) + 34 tRNA(Arg) + 30 tRNA(Asn) + 2 tRNA(Cys) + 27 tRNA(Gln) + 41 tRNA(Gly) + 12 tRNA(His) + 43 tRNA(Ile) + 65 tRNA(Leu) + 63 tRNA(Lys) + 9 tRNA(Met) + 38 tRNA(Phe) + 36 tRNA(Pro) + 54 tRNA(Ser) + 35 tRNA(Thr) + 9 tRNA(Trp) + 70 tRNA(Val) + 49 tRNA(Asp) + 57 tRNA (Glu) + PAS_chr2-1_0160_peptide | cytoplasm | - | - | -
r_PAS_chr2-1_0163_peptide_translation | 4378 H2O + 2189 ATP + 2189 GTP + 44 L-Tyrosyl-tRNA(Tyr) + 63 L-Alanyl-tRNA(Ala) + 55 L-Arginyl-tRNA(Arg) + 59 L-Asparaginyl-tRNA(Asn) + 21 L-Cysteinyl-tRNA(Cys) + 45 L-Glutaminyl-tRNA(Gln) + 54 Glycyl-tRNA(Gly) + 17 L-Histidyl-tRNA(His) + 69 L-Isoleucyl-tRNA(Ile) + 102 L-Leucyl-tRNA(Leu) + 84 L-Lysine-tRNA (Lys) + 26 L-Methionyl-tRNA (Met) + 50 L-Phenylalanyl-tRNA(Phe) + 47 L-Prolyl-tRNA(Pro) + 77 L-Seryl-tRNA(Ser) + 64 L-Threonyl-tRNA(Thr) + 8 L-Tryptophanyl-tRNA(Trp) + 70 L-Valyl-tRNA(Val) + 66 L-Aspartyl-tRNA(Asp) + 73 L-Glutamyl-tRNA(Glu) -> 4378 H+ + 4378 Phosphate + 2189 ADP + 2189 GDP + 44 tRNA(Tyr) + 63 tRNA(Ala) + 55 tRNA(Arg) + 59 tRNA(Asn) + 21 tRNA(Cys) + 45 tRNA(Gln) + 54 tRNA(Gly) + 17 tRNA(His) + 69 tRNA(Ile) + 102 tRNA(Leu) + 84 tRNA(Lys) + 26 tRNA(Met) + 50 tRNA(Phe) + 47 tRNA(Pro) + 77 tRNA(Ser) + 64 tRNA(Thr) + 8 tRNA(Trp) + 70 tRNA(Val) + 66 tRNA(Asp) + 73 tRNA (Glu) + PAS_chr2-1_0163_peptide | cytoplasm | - | - | -
r_PAS_chr2-1_0166_peptide_translation | 1394 H2O + 697 ATP + 697 GTP + 16 L-Tyrosyl-tRNA(Tyr) + 27 L-Alanyl-tRNA(Ala) + 14 L-Arginyl-tRNA(Arg) + 11 L-Asparaginyl-tRNA(Asn) + 2 L-Cysteinyl-tRNA(Cys) + 12 L-Glutaminyl-tRNA(Gln) + 32 Glycyl-tRNA(Gly) + 10 L-Histidyl-tRNA(His) + 16 L-Isoleucyl-tRNA(Ile) + 37 L-Leucyl-tRNA(Leu) + 13 L-Lysine-tRNA (Lys) + 10 L-Methionyl-tRNA (Met) + 19 L-Phenylalanyl-tRNA(Phe) + 13 L-Prolyl-tRNA(Pro) + 38 L-Seryl-tRNA(Ser) + 27 L-Threonyl-tRNA(Thr) + 6 L-Tryptophanyl-tRNA(Trp) + 20 L-Valyl-tRNA(Val) + 10 L-Aspartyl-tRNA(Asp) + 15 L-Glutamyl-tRNA(Glu) -> 1394 H+ + 1394 Phosphate + 697 ADP + 697 GDP + 16 tRNA(Tyr) + 27 tRNA(Ala) + 14 tRNA(Arg) + 11 tRNA(Asn) + 2 tRNA(Cys) + 12 tRNA(Gln) + 32 tRNA(Gly) + 10 tRNA(His) + 16 tRNA(Ile) + 37 tRNA(Leu) + 13 tRNA(Lys) + 10 tRNA(Met) + 19 tRNA(Phe) + 13 tRNA(Pro) + 38 tRNA(Ser) + 27 tRNA(Thr) + 6 tRNA(Trp) + 20 tRNA(Val) + 10 tRNA(Asp) + 15 tRNA (Glu) + PAS_chr2-1_0166_peptide | cytoplasm | - | - | -
r_PAS_chr2-1_0168_peptide_translation | 3350 H2O + 1675 ATP + 1675 GTP + 31 L-Tyrosyl-tRNA(Tyr) + 58 L-Alanyl-tRNA(Ala) + 36 L-Arginyl-tRNA(Arg) + 52 L-Asparaginyl-tRNA(Asn) + 6 L-Cysteinyl-tRNA(Cys) + 39 L-Glutaminyl-tRNA(Gln) + 61 Glycyl-tRNA(Gly) + 13 L-Histidyl-tRNA(His) + 73 L-Isoleucyl-tRNA(Ile) + 75 L-Leucyl-tRNA(Leu) + 57 L-Lysine-tRNA (Lys) + 10 L-Methionyl-tRNA (Met) + 27 L-Phenylalanyl-tRNA(Phe) + 34 L-Prolyl-tRNA(Pro) + 65 L-Seryl-tRNA(Ser) + 40 L-Threonyl-tRNA(Thr) + 8 L-Tryptophanyl-tRNA(Trp) + 58 L-Valyl-tRNA(Val) + 43 L-Aspartyl-tRNA(Asp) + 51 L-Glutamyl-tRNA(Glu) -> 3350 H+ + 3350 Phosphate + 1675 ADP + 1675 GDP + 31 tRNA(Tyr) + 58 tRNA(Ala) + 36 tRNA(Arg) + 52 tRNA(Asn) + 6 tRNA(Cys) + 39 tRNA(Gln) + 61 tRNA(Gly) + 13 tRNA(His) + 73 tRNA(Ile) + 75 tRNA(Leu) + 57 tRNA(Lys) + 10 tRNA(Met) + 27 tRNA(Phe) + 34 tRNA(Pro) + 65 tRNA(Ser) + 40 tRNA(Thr) + 8 tRNA(Trp) + 58 tRNA(Val) + 43 tRNA(Asp) + 51 tRNA (Glu) + PAS_chr2-1_0168_peptide | cytoplasm | - | - | -
r_PAS_chr2-1_0173_peptide_translation | 3426 H2O + 1713 ATP + 1713 GTP + 33 L-Tyrosyl-tRNA(Tyr) + 48 L-Alanyl-tRNA(Ala) + 35 L-Arginyl-tRNA(Arg) + 53 L-Asparaginyl-tRNA(Asn) + 5 L-Cysteinyl-tRNA(Cys) + 37 L-Glutaminyl-tRNA(Gln) + 51 Glycyl-tRNA(Gly) + 19 L-Histidyl-tRNA(His) + 67 L-Isoleucyl-tRNA(Ile) + 80 L-Leucyl-tRNA(Leu) + 58 L-Lysine-tRNA (Lys) + 7 L-Methionyl-tRNA (Met) + 42 L-Phenylalanyl-tRNA(Phe) + 31 L-Prolyl-tRNA(Pro) + 53 L-Seryl-tRNA(Ser) + 44 L-Threonyl-tRNA(Thr) + 19 L-Tryptophanyl-tRNA(Trp) + 61 L-Valyl-tRNA(Val) + 50 L-Aspartyl-tRNA(Asp) + 63 L-Glutamyl-tRNA(Glu) -> 3426 H+ + 3426 Phosphate + 1713 ADP + 1713 GDP + 33 tRNA(Tyr) + 48 tRNA(Ala) + 35 tRNA(Arg) + 53 tRNA(Asn) + 5 tRNA(Cys) + 37 tRNA(Gln) + 51 tRNA(Gly) + 19 tRNA(His) + 67 tRNA(Ile) + 80 tRNA(Leu) + 58 tRNA(Lys) + 7 tRNA(Met) + 42 tRNA(Phe) + 31 tRNA(Pro) + 53 tRNA(Ser) + 44 tRNA(Thr) + 19 tRNA(Trp) + 61 tRNA(Val) + 50 tRNA(Asp) + 63 tRNA (Glu) + PAS_chr2-1_0173_peptide | cytoplasm | - | - | -
r_PAS_chr2-1_0178_peptide_translation | 4282 H2O + 2141 ATP + 2141 GTP + 41 L-Tyrosyl-tRNA(Tyr) + 57 L-Alanyl-tRNA(Ala) + 51 L-Arginyl-tRNA(Arg) + 69 L-Asparaginyl-tRNA(Asn) + 10 L-Cysteinyl-tRNA(Cys) + 33 L-Glutaminyl-tRNA(Gln) + 54 Glycyl-tRNA(Gly) + 24 L-Histidyl-tRNA(His) + 58 L-Isoleucyl-tRNA(Ile) + 87 L-Leucyl-tRNA(Leu) + 73 L-Lysine-tRNA (Lys) + 20 L-Methionyl-tRNA (Met) + 53 L-Phenylalanyl-tRNA(Phe) + 59 L-Prolyl-tRNA(Pro) + 101 L-Seryl-tRNA(Ser) + 81 L-Threonyl-tRNA(Thr) + 9 L-Tryptophanyl-tRNA(Trp) + 66 L-Valyl-tRNA(Val) + 67 L-Aspartyl-tRNA(Asp) + 57 L-Glutamyl-tRNA(Glu) -> 4282 H+ + 4282 Phosphate + 2141 ADP + 2141 GDP + 41 tRNA(Tyr) + 57 tRNA(Ala) + 51 tRNA(Arg) + 69 tRNA(Asn) + 10 tRNA(Cys) + 33 tRNA(Gln) + 54 tRNA(Gly) + 24 tRNA(His) + 58 tRNA(Ile) + 87 tRNA(Leu) + 73 tRNA(Lys) + 20 tRNA(Met) + 53 tRNA(Phe) + 59 tRNA(Pro) + 101 tRNA(Ser) + 81 tRNA(Thr) + 9 tRNA(Trp) + 66 tRNA(Val) + 67 tRNA(Asp) + 57 tRNA (Glu) + PAS_chr2-1_0178_peptide | cytoplasm | - | - | -
r_PAS_chr2-1_0191_peptide_translation | 1798 H2O + 899 ATP + 899 GTP + 27 L-Tyrosyl-tRNA(Tyr) + 39 L-Alanyl-tRNA(Ala) + 15 L-Arginyl-tRNA(Arg) + 26 L-Asparaginyl-tRNA(Asn) + 4 L-Cysteinyl-tRNA(Cys) + 11 L-Glutaminyl-tRNA(Gln) + 36 Glycyl-tRNA(Gly) + 5 L-Histidyl-tRNA(His) + 22 L-Isoleucyl-tRNA(Ile) + 44 L-Leucyl-tRNA(Leu) + 32 L-Lysine-tRNA (Lys) + 8 L-Methionyl-tRNA (Met) + 15 L-Phenylalanyl-tRNA(Phe) + 18 L-Prolyl-tRNA(Pro) + 37 L-Seryl-tRNA(Ser) + 25 L-Threonyl-tRNA(Thr) + 2 L-Tryptophanyl-tRNA(Trp) + 34 L-Valyl-tRNA(Val) + 28 L-Aspartyl-tRNA(Asp) + 21 L-Glutamyl-tRNA(Glu) -> 1798 H+ + 1798 Phosphate + 899 ADP + 899 GDP + 27 tRNA(Tyr) + 39 tRNA(Ala) + 15 tRNA(Arg) + 26 tRNA(Asn) + 4 tRNA(Cys) + 11 tRNA(Gln) + 36 tRNA(Gly) + 5 tRNA(His) + 22 tRNA(Ile) + 44 tRNA(Leu) + 32 tRNA(Lys) + 8 tRNA(Met) + 15 tRNA(Phe) + 18 tRNA(Pro) + 37 tRNA(Ser) + 25 tRNA(Thr) + 2 tRNA(Trp) + 34 tRNA(Val) + 28 tRNA(Asp) + 21 tRNA (Glu) + PAS_chr2-1_0191_peptide | cytoplasm | - | - | -
r_PAS_chr2-1_0197_peptide_translation | 2102 H2O + 1051 ATP + 1051 GTP + 20 L-Tyrosyl-tRNA(Tyr) + 26 L-Alanyl-tRNA(Ala) + 23 L-Arginyl-tRNA(Arg) + 22 L-Asparaginyl-tRNA(Asn) + 7 L-Cysteinyl-tRNA(Cys) + 17 L-Glutaminyl-tRNA(Gln) + 39 Glycyl-tRNA(Gly) + 14 L-Histidyl-tRNA(His) + 31 L-Isoleucyl-tRNA(Ile) + 45 L-Leucyl-tRNA(Leu) + 32 L-Lysine-tRNA (Lys) + 12 L-Methionyl-tRNA (Met) + 20 L-Phenylalanyl-tRNA(Phe) + 25 L-Prolyl-tRNA(Pro) + 41 L-Seryl-tRNA(Ser) + 34 L-Threonyl-tRNA(Thr) + 17 L-Tryptophanyl-tRNA(Trp) + 42 L-Valyl-tRNA(Val) + 23 L-Aspartyl-tRNA(Asp) + 35 L-Glutamyl-tRNA(Glu) -> 2102 H+ + 2102 Phosphate + 1051 ADP + 1051 GDP + 20 tRNA(Tyr) + 26 tRNA(Ala) + 23 tRNA(Arg) + 22 tRNA(Asn) + 7 tRNA(Cys) + 17 tRNA(Gln) + 39 tRNA(Gly) + 14 tRNA(His) + 31 tRNA(Ile) + 45 tRNA(Leu) + 32 tRNA(Lys) + 12 tRNA(Met) + 20 tRNA(Phe) + 25 tRNA(Pro) + 41 tRNA(Ser) + 34 tRNA(Thr) + 17 tRNA(Trp) + 42 tRNA(Val) + 23 tRNA(Asp) + 35 tRNA (Glu) + PAS_chr2-1_0197_peptide | cytoplasm | - | - | -
r_PAS_chr2-1_0198_peptide_translation | 1590 H2O + 795 ATP + 795 GTP + 12 L-Tyrosyl-tRNA(Tyr) + 24 L-Alanyl-tRNA(Ala) + 20 L-Arginyl-tRNA(Arg) + 10 L-Asparaginyl-tRNA(Asn) + 2 L-Cysteinyl-tRNA(Cys) + 21 L-Glutaminyl-tRNA(Gln) + 25 Glycyl-tRNA(Gly) + 12 L-Histidyl-tRNA(His) + 17 L-Isoleucyl-tRNA(Ile) + 35 L-Leucyl-tRNA(Leu) + 29 L-Lysine-tRNA (Lys) + 3 L-Methionyl-tRNA (Met) + 21 L-Phenylalanyl-tRNA(Phe) + 27 L-Prolyl-tRNA(Pro) + 24 L-Seryl-tRNA(Ser) + 24 L-Threonyl-tRNA(Thr) + 6 L-Tryptophanyl-tRNA(Trp) + 32 L-Valyl-tRNA(Val) + 26 L-Aspartyl-tRNA(Asp) + 27 L-Glutamyl-tRNA(Glu) -> 1590 H+ + 1590 Phosphate + 795 ADP + 795 GDP + 12 tRNA(Tyr) + 24 tRNA(Ala) + 20 tRNA(Arg) + 10 tRNA(Asn) + 2 tRNA(Cys) + 21 tRNA(Gln) + 25 tRNA(Gly) + 12 tRNA(His) + 17 tRNA(Ile) + 35 tRNA(Leu) + 29 tRNA(Lys) + 3 tRNA(Met) + 21 tRNA(Phe) + 27 tRNA(Pro) + 24 tRNA(Ser) + 24 tRNA(Thr) + 6 tRNA(Trp) + 32 tRNA(Val) + 26 tRNA(Asp) + 27 tRNA (Glu) + PAS_chr2-1_0198_peptide | cytoplasm | - | - | -
r_PAS_chr2-1_0199_peptide_translation | 1226 H2O + 613 ATP + 613 GTP + 15 L-Tyrosyl-tRNA(Tyr) + 12 L-Alanyl-tRNA(Ala) + 9 L-Arginyl-tRNA(Arg) + 14 L-Asparaginyl-tRNA(Asn) + 4 L-Cysteinyl-tRNA(Cys) + 9 L-Glutaminyl-tRNA(Gln) + 20 Glycyl-tRNA(Gly) + 8 L-Histidyl-tRNA(His) + 26 L-Isoleucyl-tRNA(Ile) + 31 L-Leucyl-tRNA(Leu) + 22 L-Lysine-tRNA (Lys) + 7 L-Methionyl-tRNA (Met) + 17 L-Phenylalanyl-tRNA(Phe) + 15 L-Prolyl-tRNA(Pro) + 17 L-Seryl-tRNA(Ser) + 18 L-Threonyl-tRNA(Thr) + 2 L-Tryptophanyl-tRNA(Trp) + 20 L-Valyl-tRNA(Val) + 21 L-Aspartyl-tRNA(Asp) + 19 L-Glutamyl-tRNA(Glu) -> 1226 H+ + 1226 Phosphate + 613 ADP + 613 GDP + 15 tRNA(Tyr) + 12 tRNA(Ala) + 9 tRNA(Arg) + 14 tRNA(Asn) + 4 tRNA(Cys) + 9 tRNA(Gln) + 20 tRNA(Gly) + 8 tRNA(His) + 26 tRNA(Ile) + 31 tRNA(Leu) + 22 tRNA(Lys) + 7 tRNA(Met) + 17 tRNA(Phe) + 15 tRNA(Pro) + 17 tRNA(Ser) + 18 tRNA(Thr) + 2 tRNA(Trp) + 20 tRNA(Val) + 21 tRNA(Asp) + 19 tRNA (Glu) + PAS_chr2-1_0199_peptide | cytoplasm | - | - | -
r_PAS_chr2-1_0202_peptide_translation | 1550 H2O + 775 ATP + 775 GTP + 18 L-Tyrosyl-tRNA(Tyr) + 9 L-Alanyl-tRNA(Ala) + 9 L-Arginyl-tRNA(Arg) + 18 L-Asparaginyl-tRNA(Asn) + 5 L-Cysteinyl-tRNA(Cys) + 12 L-Glutaminyl-tRNA(Gln) + 15 Glycyl-tRNA(Gly) + 11 L-Histidyl-tRNA(His) + 22 L-Isoleucyl-tRNA(Ile) + 39 L-Leucyl-tRNA(Leu) + 28 L-Lysine-tRNA (Lys) + 11 L-Methionyl-tRNA (Met) + 29 L-Phenylalanyl-tRNA(Phe) + 15 L-Prolyl-tRNA(Pro) + 42 L-Seryl-tRNA(Ser) + 21 L-Threonyl-tRNA(Thr) + 5 L-Tryptophanyl-tRNA(Trp) + 19 L-Valyl-tRNA(Val) + 31 L-Aspartyl-tRNA(Asp) + 28 L-Glutamyl-tRNA(Glu) -> 1550 H+ + 1550 Phosphate + 775 ADP + 775 GDP + 18 tRNA(Tyr) + 9 tRNA(Ala) + 9 tRNA(Arg) + 18 tRNA(Asn) + 5 tRNA(Cys) + 12 tRNA(Gln) + 15 tRNA(Gly) + 11 tRNA(His) + 22 tRNA(Ile) + 39 tRNA(Leu) + 28 tRNA(Lys) + 11 tRNA(Met) + 29 tRNA(Phe) + 15 tRNA(Pro) + 42 tRNA(Ser) + 21 tRNA(Thr) + 5 tRNA(Trp) + 19 tRNA(Val) + 31 tRNA(Asp) + 28 tRNA (Glu) + PAS_chr2-1_0202_peptide | cytoplasm | - | - | -
r_PAS_chr2-1_0209_peptide_translation | 3102 H2O + 1551 ATP + 1551 GTP + 35 L-Tyrosyl-tRNA(Tyr) + 51 L-Alanyl-tRNA(Ala) + 34 L-Arginyl-tRNA(Arg) + 43 L-Asparaginyl-tRNA(Asn) + 13 L-Cysteinyl-tRNA(Cys) + 32 L-Glutaminyl-tRNA(Gln) + 42 Glycyl-tRNA(Gly) + 14 L-Histidyl-tRNA(His) + 53 L-Isoleucyl-tRNA(Ile) + 90 L-Leucyl-tRNA(Leu) + 50 L-Lysine-tRNA (Lys) + 19 L-Methionyl-tRNA (Met) + 32 L-Phenylalanyl-tRNA(Phe) + 27 L-Prolyl-tRNA(Pro) + 68 L-Seryl-tRNA(Ser) + 34 L-Threonyl-tRNA(Thr) + 10 L-Tryptophanyl-tRNA(Trp) + 35 L-Valyl-tRNA(Val) + 46 L-Aspartyl-tRNA(Asp) + 47 L-Glutamyl-tRNA(Glu) -> 3102 H+ + 3102 Phosphate + 1551 ADP + 1551 GDP + 35 tRNA(Tyr) + 51 tRNA(Ala) + 34 tRNA(Arg) + 43 tRNA(Asn) + 13 tRNA(Cys) + 32 tRNA(Gln) + 42 tRNA(Gly) + 14 tRNA(His) + 53 tRNA(Ile) + 90 tRNA(Leu) + 50 tRNA(Lys) + 19 tRNA(Met) + 32 tRNA(Phe) + 27 tRNA(Pro) + 68 tRNA(Ser) + 34 tRNA(Thr) + 10 tRNA(Trp) + 35 tRNA(Val) + 46 tRNA(Asp) + 47 tRNA (Glu) + PAS_chr2-1_0209_peptide | cytoplasm | - | - | -
r_PAS_chr2-1_0212_peptide_translation | 3162 H2O + 1581 ATP + 1581 GTP + 30 L-Tyrosyl-tRNA(Tyr) + 41 L-Alanyl-tRNA(Ala) + 26 L-Arginyl-tRNA(Arg) + 28 L-Asparaginyl-tRNA(Asn) + 9 L-Cysteinyl-tRNA(Cys) + 31 L-Glutaminyl-tRNA(Gln) + 50 Glycyl-tRNA(Gly) + 29 L-Histidyl-tRNA(His) + 48 L-Isoleucyl-tRNA(Ile) + 79 L-Leucyl-tRNA(Leu) + 38 L-Lysine-tRNA (Lys) + 14 L-Methionyl-tRNA (Met) + 59 L-Phenylalanyl-tRNA(Phe) + 37 L-Prolyl-tRNA(Pro) + 63 L-Seryl-tRNA(Ser) + 54 L-Threonyl-tRNA(Thr) + 19 L-Tryptophanyl-tRNA(Trp) + 67 L-Valyl-tRNA(Val) + 26 L-Aspartyl-tRNA(Asp) + 42 L-Glutamyl-tRNA(Glu) -> 3162 H+ + 3162 Phosphate + 1581 ADP + 1581 GDP + 30 tRNA(Tyr) + 41 tRNA(Ala) + 26 tRNA(Arg) + 28 tRNA(Asn) + 9 tRNA(Cys) + 31 tRNA(Gln) + 50 tRNA(Gly) + 29 tRNA(His) + 48 tRNA(Ile) + 79 tRNA(Leu) + 38 tRNA(Lys) + 14 tRNA(Met) + 59 tRNA(Phe) + 37 tRNA(Pro) + 63 tRNA(Ser) + 54 tRNA(Thr) + 19 tRNA(Trp) + 67 tRNA(Val) + 26 tRNA(Asp) + 42 tRNA (Glu) + PAS_chr2-1_0212_peptide | cytoplasm | - | - | -